# De Novo Triacylglycerol Biosynthesis TG(20:3(5Z,8Z,11Z)/18:0/22:5(7Z,10Z,13Z,16Z,19Z)) (PW173619)

Organism: Rattus norvegicus
Category: Metabolic
Propagated by homology from PW023927

## Summary
A triglyceride (TG, triacylglycerol, TAG, or triacylglyceride) is an ester derived from glycerol and three fatty acids. Triglycerides are the main constituents of body fat in humans and other animals, as well as vegetable fat. They are also present in the blood to enable the bidirectional transference of adipose fat and blood glucose from the liver, and are a major component of human skin oils. (Wikipedia) De novo biosynthesis of triglycerides is also known as the phosphatidic acid pathway, and it is mainly associated with the liver and adipose tissue. All membrane-localized enzymes are coloured dark green in the image. First, dihydroxyacetone phosphate (or glycerone phosphate) from glycolysis is used by the cytosolic enzyme glycerol-3-phosphate dehydrogenase [NAD(+)] to synthesize sn-glycerol 3-phosphate. Second, the mitochondrial outer membrane enzyme glycerol-3-phosphate acyltransferase esterifies an acyl-group to the sn-1 position of sn-glycerol 3-phosphate to form 1-acyl-sn-glycerol 3-phosphate (lysophosphatidic acid or LPA). The next three steps are localized to the endoplasmic reticulum membrane. The enzyme 1-acyl-sn-glycerol-3-phosphate acyltransferase converts LPA into phosphatidic acid (1,2-diacyl-sn-glycerol 3-phosphate) by esterifying an acyl-group to the sn-2 position of the glycerol backbone. Next, magnesium-dependent phosphatidate phosphatase catalyzes the conversion of phosphatidic acid into diacylglycerol. Last, the enzyme diacylglycerol O-acyltransferase synthesizes triacylglycerol from diacylglycerol and a fatty acyl-CoA.

## Reactions among these elements
1. Dihydroxyacetone phosphate + NADH => Glycerol 3-phosphate + NAD; catalysed by Glycerol-3-phosphate dehydrogenase [NAD(+)], cytoplasmic
2. Meadoyl-CoA + Glycerol 3-phosphate => Coenzyme A + LysoPA(20:3(5Z,8Z,11Z)/0:0); catalysed by Glycerol-3-phosphate acyltransferase (Gpat2)
3. LysoPA(20:3(5Z,8Z,11Z)/0:0) + Stearoyl-CoA => Coenzyme A + PA(20:3(5Z,8Z,11Z)/18:0); catalysed by 1-Acyl-sn-glycerol-3-phosphate acyltransferase
4. PA(20:3(5Z,8Z,11Z)/18:0) + Water => DG(20:3(5Z,8Z,11Z)/18:0/0:0) + Phosphate; catalysed by Phosphatidate phosphatase
5. DG(20:3(5Z,8Z,11Z)/18:0/0:0) + Clupanodonoyl-CoA => TG(20:3(5Z,8Z,11Z)/18:0/22:5(7Z,10Z,13Z,16Z,19Z)) + Coenzyme A; catalysed by Diacylglycerol O-acyltransferase

## Proteins
Glycerol-3-phosphate dehydrogenase [NAD(+)], cytoplasmic (Gpd1, Q5I0F4)

## Metabolites
Clupanodonoyl-CoA; Coenzyme A; DG(20:3(5Z,8Z,11Z)/18:0/0:0); Dihydroxyacetone phosphate; Glycerol 3-phosphate; Hydrogen Ion; LysoPA(20:3(5Z,8Z,11Z)/0:0); Meadoyl-CoA; NAD; NADH; PA(20:3(5Z,8Z,11Z)/18:0); Phosphate; Stearoyl-CoA; TG(20:3(5Z,8Z,11Z)/18:0/22:5(7Z,10Z,13Z,16Z,19Z)); Water